A KEGG organism pathway
Organism: Psychrobacillus sp. L3 (Prokaryotes > Bacteria > Bacilli > Psychrobacillus)
The steps and any description are KEGG's general ones. This genome's genes are matched to them by orthology.
Only part of this genome's gene assignments is listed here.

Reactions
* Isocitrate <=> Oxalosuccinate. Isocitrate + NADP+ <=> Oxalosuccinate + NADPH + H+ (R01899, EC 1.1.1.42). Catalysed by isocitrate dehydrogenase: icd (ACEPXD_12510).
* Oxalosuccinate <=> 2-Oxoglutarate. Oxalosuccinate <=> 2-Oxoglutarate + CO2 (R00268, EC 1.1.1.42). Catalysed by isocitrate dehydrogenase: icd.
* Enzyme N6-(dihydrolipoyl)lysine <=> Enzyme N6-(lipoyl)lysine. Enzyme N6-(dihydrolipoyl)lysine + NAD+ <=> Enzyme N6-(lipoyl)lysine + NADH + H+ (R07618, EC 1.8.1.4). Catalysed by dihydrolipoyl dehydrogenase: lpdA (ACEPXD_10820).
* Succinyl-CoA <=> Succinate. ATP + Succinate + CoA <=> ADP + Orthophosphate + Succinyl-CoA (R00405, EC 6.2.1.5). Catalysed by succinyl-CoA synthetase alpha subunit: sucD (ACEPXD_06410); succinyl-CoA synthetase beta subunit: sucC (ACEPXD_06405).
* Fumarate <=> (S)-Malate. (S)-Malate <=> Fumarate + H2O (R01082, EC 4.2.1.2). Catalysed by fumarate hydratase, class II: fumC (ACEPXD_17555).
* Pyruvate => Oxaloacetate. ATP + Pyruvate + HCO3- <=> ADP + Orthophosphate + Oxaloacetate (R00344, EC 6.4.1.1). Catalysed by pyruvate carboxylase: pyc (ACEPXD_05455).

The pathway described above: Citrate cycle (TCA cycle) - Psychrobacillus sp. L3
KEGG pathway psyl00020
Class: Metabolism > Carbohydrate metabolism

The citrate cycle (TCA cycle, Krebs cycle) is an important aerobic pathway for the final steps of the oxidation of carbohydrates and fatty acids. The cycle starts with acetyl-CoA, the activated form of acetate, derived from glycolysis and pyruvate oxidation for carbohydrates and from beta oxidation of fatty acids. The two-carbon acetyl group in acetyl-CoA is transferred to the four-carbon compound of oxaloacetate to form the six-carbon compound of citrate. In a series of reactions two carbons in citrate are oxidized to CO2 and the reaction pathway supplies NADH for use in the oxidative phosphorylation and other metabolic processes. The pathway also supplies important precursor metabolites including 2-oxoglutarate. At the end of the cycle the remaining four-carbon part is transformed back to oxaloacetate. According to the genome sequence data, many organisms seem to lack genes for the full cycle, but contain genes for specific segments.
